5-aminoimidazole ribonucleotide biosynthesis II in Pseudomonas putida KT2440
Subsystem of RA10 (SystemsBioinformatics/pub-data), a genome-scale metabolic model of Pseudomonas putida KT2440. It holds 5 reactions and 5 genes.

- 5-phospho-beta-D-ribosylamine + ATP + glycine → N1-(5-phospho-beta-D-ribosyl)glycinamide + ADP + H+ + phosphate in the system. phosphoribosylaminemdashglycine ligase;phosphoribosylglycinamidine synthetase;phosphoribosylglycinamide ligase (EC 6.3.4.13), encoded by PP_4823.
- N1-(5-phospho-beta-D-ribosyl)glycinamide + ATP + formate → N2-formyl-N1-(5-phospho-beta-D-ribosyl)glycinamide + ADP + H+ + phosphate in the system. phosphoribosylglycinamide formyltransferase, encoded by PP_1457.
- N2-formyl-N1-(5-phospho-beta-D-ribosyl)glycinamide + ATP + L-glutamine + H2O → 2-(formamido)-N1-(5-phospho-beta-D-ribosyl)acetamidine + ADP + L-glutamate + H+ + phosphate in the system. phosphoribosylformylglycinamidine synthase;phosphoribosylformylglycinamide synthetase;phosphoribosylformylglycinamidine synthetase (EC 6.3.5.3), encoded by PP_1037.
- 2-(formamido)-N1-(5-phospho-beta-D-ribosyl)acetamidine + ATP → 5-amino-1-(5-phospho-beta-D-ribosyl)imidazole + ADP + H+ + phosphate in the system. phosphoribosylformylglycinamide cyclo-ligase;phosphoribosylaminoimidazole synthetase;phosphoribosylformylglycinamidine cyclo-ligase (EC 6.3.3.1), encoded by PP_1665.
- 5-phospho-beta-D-ribosylamine + L-glutamate + diphosphate ⇌ L-glutamine + 5-phospho-alpha-D-ribose 1-diphosphate + H2O in the system. phosphoribosylpyrophosphate amidotransferase;amidophosphoribosyltransferase (EC 2.4.2.14), encoded by PP_2000.